Reactions with no subsystem in an organism or community that the file does not name (part 20 of 226)
Subsystem of Universal-model-MNXref-all (YunliEricHsieh/IMIC), a genome-scale metabolic model of an organism or community that the file does not name. It holds 64337 reactions.

4890. MNXR119984_c
   a 2-acyl-sn-glycero-3-phosphocholine + lipid IIB <-> lipid IIA + 1-hexadecanoyl-2-acyl-sn-glycero-3-phosphocholine  (cytosol)

4891. MNXR150627_c
   4-amino-4-deoxy-alpha-L-arabinopyranosyl di-trans,octa-cis-undecaprenyl phosphate + lipid IVA (E. coli) <-> lipid IIA + di-trans,octa-cis-undecaprenyl phosphate  (cytosol)

4892. MNXR113178_c
   4 H(+) + alpha-Kdo-(2->4)-alpha-Kdo-(2->6)-lipid IVA + 4-amino-4-deoxy-alpha-L-arabinopyranosyl di-trans,octa-cis-undecaprenyl phosphate <-> beta-L-Ara4N-(KDO)2-lipid IVA + di-trans,octa-cis-undecaprenyl phosphate  (cytosol)

4893. MNXR113185_c
   alpha-Kdo-(2->4)-alpha-Kdo-(2->6)-[4-P-L-Ara4N]-lipid A + di-trans,octa-cis-undecaprenyl phosphate <-> 4 H(+) + 4-amino-4-deoxy-alpha-L-arabinopyranosyl di-trans,octa-cis-undecaprenyl phosphate + alpha-Kdo-(2->4)-alpha-Kdo-(2->6)-lipid A  (cytosol)

4894. MNXR111257_c
   4-deoxy-4-formamido-alpha-L-arabinopyranosyl di-trans,octa-cis-undecaprenyl phosphate + H2O <-> 4-amino-4-deoxy-alpha-L-arabinopyranosyl di-trans,octa-cis-undecaprenyl phosphate + formate  (cytosol)

4895. MNXR123128_c
   4-amino-4-deoxy-alpha-L-arabinopyranosyl di-trans,octa-cis-undecaprenyl phosphate + alpha-Kdo-(2->4)-alpha-Kdo-(2->6)-lipid A <-> 4'-alpha-L-Ara4N-alpha-Kdo-(2->4)-alpha-Kdo-(2->6)-[P4'-alpha-L-ara4N]-lipid A + di-trans,octa-cis-undecaprenyl phosphate  (cytosol)

4896. MNXR177628_c
   2 4-amino-4-deoxy-alpha-L-arabinopyranosyl di-trans,octa-cis-undecaprenyl phosphate + alpha-Kdo-(2->4)-alpha-Kdo-(2->6)-lipid A <-> 4'-alpha-L-Ara4N-alpha-Kdo-(2->4)-alpha-Kdo-(2->6)-[P4'-alpha-L-ara4N]-lipid A + 2 di-trans,octa-cis-undecaprenyl phosphate  (cytosol)

4897. MNXR113804_c
   UDP-N-acetyl-alpha-D-galactosamine + di-trans,octa-cis-undecaprenyl phosphate <-> UMP + N-acetyl-alpha-D-galactosaminyl-di-trans,octa-cis-undecaprenyl diphosphate  (cytosol)

4898. MNXR114153_c
   UMP + phosphate <-> uracil + alpha-D-ribose 1,5-bisphosphate  (cytosol)

4899. MNXR106767_c
   CO2 + uracil <-> H(+) + uracil 5-carboxylate  (cytosol)

4900. MNXR112132_c
   H(+) + CO2 + succinate + uracil 5-carboxylate <-> 2-oxoglutarate + 5-formyluracil + O2  (cytosol)

4901. MNXR105305_c
   H(+) + (S)-oxalosuccinate <-> CO2 + 2-oxoglutarate  (cytosol)

4902. MNXR105306_c
   2-oxoglutaramate + H2O <-> 2-oxoglutarate + NH4(+)  (cytosol)

4903. MNXR105310_c
   CO2 + 3-carboxy-1-hydroxypropylthiamine diphosphate <-> 5 H(+) + 2-oxoglutarate + thiamine diphosphate  (cytosol)

4904. MNXR106443_c
   2 H(+) + 2-oxoglutarate + NADPH <-> NADP(+) + 2,5-dioxopentanoate + H2O  (cytosol)

4905. MNXR103453_c
   eicosanoyl-CoA + NADP(+) <-> H(+) + Trans-eicos-2-enoyl-CoA + NADPH  (cytosol)

4906. MNXR103452_c
   (3R)-hydroxyeicosanoyl-CoA <-> Trans-eicos-2-enoyl-CoA + H2O  (cytosol)

4907. MNXR132959_c
   eicosanoyl-CoA + Ferricenium hexafluorophosphate <-> Ferrocenium hexafluorophosphate + Trans-eicos-2-enoyl-CoA  (cytosol)

4908. MNXR132899_c
   Ferricenium hexafluorophosphate + [4-(Dimethylamino)phenyl]propionyl-CoA <-> Ferrocenium hexafluorophosphate + 4-(Dimethylamino)cinnamoyl-CoA  (cytosol)

4909. MNXR132902_c
   Ferricenium hexafluorophosphate + 3-Indolepropionyl-CoA <-> Ferrocenium hexafluorophosphate + 3-Indolacryloyl-CoA  (cytosol)

4910. MNXR132903_c
   (E)-3-(indol-3-yl)acryloyl-CoA + Ferrocenium hexafluorophosphate <-> Ferricenium hexafluorophosphate + 3-Indolepropionyl-CoA  (cytosol)

4911. MNXR132913_c
   (2E)-butenoyl-CoA + Ferrocenium hexafluorophosphate <-> butanoyl-CoA + Ferricenium hexafluorophosphate  (cytosol)

4912. MNXR115742_c
   (2E)-butenoyl-CoA + a reduced electron-transfer flavoprotein <-> butanoyl-CoA + an oxidized electron-transfer flavoprotein  (cytosol)

4913. MNXR120420_c
   2 NADH + (2E)-butenoyl-CoA + 2 an oxidized ferredoxin [iron-sulfur] cluster <-> butanoyl-CoA + 2 a reduced ferredoxin [iron-sulfur] cluster + 2 NAD(+)  (cytosol)

4914. MNXR127519_c
   butanoyl-CoA + H2O <-> H(+) + butanoate + CoA  (cytosol)

4915. MNXR107123_c
   H(+) + NADH + (2E)-2-butenoate <-> butanoate + NAD(+)  (cytosol)

4916. MNXR107124_c
   3 H(+) + IMP + butanoate <-> 5'-butyrylphosphoinosine + H2O  (cytosol)

4917. MNXR108418_c
   H(+) + butanoate + pentan-2-one <-> nonane-4,6-dione + H2O  (cytosol)

4918. MNXR108670_c
   H(+) + butanoate + phorbol 13-butanoate <-> phorbol 12,13-dibutanoate + H2O  (cytosol)

4919. MNXR116287_c
   L-homoserine lactone + butanoate <-> (+)-a(S)-butyr-amido-r-butyrolactone + H2O  (cytosol)

4920. MNXR137736_c
   butanoate + homoserine lactone <-> (+)-a(S)-butyr-amido-r-butyrolactone + H2O  (cytosol)

4921. MNXR150460_c
   S-methyl-5'-thioadenosine + (+)-a(S)-butyr-amido-r-butyrolactone + Acyl-carrier protein <-> (S)-S-adenosyl-L-methionine + Butyryl-[acp]  (cytosol)

4922. MNXR123513_c
   (S)-S-adenosyl-L-methionine + a cis,cis-delta19-37-C56:2-[acp] + H2O <-> S-adenosyl-L-homocysteine + a cis-delta19-37-hydroxy-38-methyl-C57:1-[acp]  (cytosol)

4923. MNXR123514_c
   a cis-methoxy-C59-meroacyl-[acp] + S-adenosyl-L-homocysteine <-> (S)-S-adenosyl-L-methionine + a cis-delta19-37-methoxy-38-methyl-C57:1-[acp]  (cytosol)

4924. MNXR123540_c
   (S)-S-adenosyl-L-methionine + a cis-delta19-37-hydroxy-38-methyl-C57:1-[acp] <-> S-adenosyl-L-homocysteine + a trans-delta18-37-hydroxy-20,38-dimethyl-C58:1-[acp]  (cytosol)

4925. MNXR123542_c
   (S)-S-adenosyl-L-methionine + a trans-delta18-37-methoxy-20,38-dimethyl-C58:1-[acp] <-> S-adenosyl-L-homocysteine + a trans-methoxy-C60-meroacyl-[acp]  (cytosol)

4926. MNXR123549_c
   (S)-S-adenosyl-L-methionine + a cis,cis-delta21,39-C58:2-[acp] + H2O <-> S-adenosyl-L-homocysteine + a cis-delta21-39-hydroxy-40-methyl-C59:1-[acp]  (cytosol)

4927. MNXR123552_c
   a cis-keto-C60-meroacyl-[acp] + S-adenosyl-L-homocysteine <-> (S)-S-adenosyl-L-methionine + a cis-delta21-39-oxo-40-methyl-C59:1-[acp]  (cytosol)

4928. MNXR123553_c
   (S)-S-adenosyl-L-methionine + a cis-delta21-39-hydroxy-40-methyl-C59:1-[acp] <-> S-adenosyl-L-homocysteine + a trans-delta20-39-hydroxy-40-methyl-C60:1-[acp]  (cytosol)

4929. MNXR123575_c
   a C52-alpha-meroacyl-[acp] + 2 S-adenosyl-L-homocysteine <-> 2 (S)-S-adenosyl-L-methionine + O-[S-(19Z,31Z-pentacontadienoylpantetheine)-4'-phosphoryl]-L-serine residue  (cytosol)

4930. MNXR123633_c
   (S)-S-adenosyl-L-methionine + 3-demethylubiquinol-6 <-> H(+) + S-adenosyl-L-homocysteine + ubiquinol-6  (cytosol)

4931. MNXR123643_c
   (S)-S-adenosyl-L-methionine + 2-methoxy-6-all-trans-hexaprenyl-1,4-benzoquinol <-> H(+) + S-adenosyl-L-homocysteine + 6-methoxy-3-methyl-2-all-trans-hexaprenyl-1,4-benzoquinol  (cytosol)

4932. MNXR123802_c
   (S)-S-adenosyl-L-methionine + (R)-nicotine <-> S-adenosyl-L-homocysteine + (R)-nicotine isomethonium ion  (cytosol)

4933. MNXR124070_c
   (S)-S-adenosyl-L-methionine + a guanine46 in tRNA <-> S-adenosyl-L-homocysteine + an N7-methylguanine46 in tRNA  (cytosol)

4934. MNXR126920_c
   (S)-S-adenosyl-L-methionine + 3-phenylpyruvate <-> H(+) + S-adenosyl-L-homocysteine + (3S)-2-oxo-3-phenylbutanoate  (cytosol)

4935. MNXR128799_c
   (S)-S-adenosyl-L-methionine + (3,5-dichloro-2,4,6-trihydroxyphenyl)hexan-1-one <-> H(+) + S-adenosyl-L-homocysteine + 1-(3,5-dichloro-2,6-dihydroxy-4-methoxyphenyl)hexan-1-one  (cytosol)

4936. MNXR129381_c
   (S)-S-adenosyl-L-methionine + 7,8-dichloro-1,2,3,4-tetrahydroisoquinoline <-> H(+) + S-adenosyl-L-homocysteine + 7,8-dichloro-2-methyl-1,2,3,4-tetrahydroisoquinoline  (cytosol)

4937. MNXR129386_c
   (S)-S-adenosyl-L-methionine + 1H-imidazole <-> H(+) + S-adenosyl-L-homocysteine + 1-methyl-1H-imidazole  (cytosol)

4938. MNXR129396_c
   (S)-S-adenosyl-L-methionine + aniline <-> H(+) + S-adenosyl-L-homocysteine + N-methylaniline  (cytosol)

4939. MNXR129818_c
   (S)-S-adenosyl-L-methionine + beta-carboline <-> S-adenosyl-L-homocysteine + N-Methylnorharmane  (cytosol)

4940. MNXR131131_c
   (S)-S-adenosyl-L-methionine + S-trans-Geranyl-Leu-Ala-Arg-Tyr-Lys-Cys <-> S-adenosyl-L-homocysteine + S-trans-Geranyl-Leu-Ala-Arg-Tyr-Lys-Cys methyl ester  (cytosol)

4941. MNXR131132_c
   (S)-S-adenosyl-L-methionine + S-trans,trans-Farnesyl-Leu-Ala-Arg-Tyr-Lys-Cys <-> S-adenosyl-L-homocysteine + S-trans,trans-Farnesyl-Leu-Ala-Arg-Tyr-Lys-Cys methyl ester  (cytosol)

4942. MNXR131133_c
   (S)-S-adenosyl-L-methionine + S-all-trans-Geranylgeranyl-Leu-Ala-Arg-Tyr-Lys-Cys <-> S-adenosyl-L-homocysteine + S-all-trans-Geranylgeranyl-Leu-Ala-Arg-Tyr-Lys-Cys methyl ester  (cytosol)

4943. MNXR131134_c
   (S)-S-adenosyl-L-methionine + S-Octyl-Leu-Ala-Arg-Tyr-Lys-Cys <-> S-adenosyl-L-homocysteine + S-Octyl-Leu-Ala-Arg-Tyr-Lys-Cys methyl ester  (cytosol)

4944. MNXR131135_c
   (S)-S-adenosyl-L-methionine + S-Decyl-Leu-Ala-Arg-Tyr-Lys-Cys <-> S-adenosyl-L-homocysteine + S-Decyl-Leu-Ala-Arg-Tyr-Lys-Cys methyl ester  (cytosol)

4945. MNXR131136_c
   (S)-S-adenosyl-L-methionine + S-Tridecyl-Leu-Ala-Arg-Tyr-Lys-Cys <-> S-adenosyl-L-homocysteine + S-Tridecyl-Leu-Ala-Arg-Tyr-Lys-Cys methyl ester  (cytosol)

4946. MNXR131137_c
   (S)-S-adenosyl-L-methionine + S-Pentadecyl-Leu-Ala-Arg-Tyr-Lys-Cys <-> S-adenosyl-L-homocysteine + S-Pentadecyl-Leu-Ala-Arg-Tyr-Lys-Cys methyl ester  (cytosol)

4947. MNXR131143_c
   (S)-S-adenosyl-L-methionine + Acetyl-farnesyl-cysteine <-> S-adenosyl-L-homocysteine + N-Acetyl-S-trans,trans-farnesyl-L-cysteine methyl ester  (cytosol)

4948. MNXR131144_c
   (S)-S-adenosyl-L-methionine + N-acetyl-S-geranylgeranyl-L-cysteine <-> S-adenosyl-L-homocysteine + N-Acetyl-S-all-trans-geranylgeranyl-L-cysteine methyl ester  (cytosol)

4949. MNXR131147_c
   (S)-S-adenosyl-L-methionine + GST-GAR <-> S-adenosyl-L-homocysteine + Methylated GST-GAR  (cytosol)

4950. MNXR131215_c
   (S)-S-adenosyl-L-methionine + lanosterol <-> S-adenosyl-L-homocysteine + 24(28)-Methylenelanosterol  (cytosol)

4951. MNXR131216_c
   (S)-S-adenosyl-L-methionine + parkeol <-> S-adenosyl-L-homocysteine + Unknown  (cytosol)

4952. MNXR131217_c
   (S)-S-adenosyl-L-methionine + 31-norcycloartenol <-> S-adenosyl-L-homocysteine + Unknown  (cytosol)

4953. MNXR131218_c
   (S)-S-adenosyl-L-methionine + 24-Dehydropollinstanol <-> S-adenosyl-L-homocysteine + Unknown  (cytosol)

4954. MNXR131219_c
   (S)-S-adenosyl-L-methionine + 24-methylenecycloartanol <-> S-adenosyl-L-homocysteine + 24-methylidenelophenol  (cytosol)

4955. MNXR131220_c
   (S)-S-adenosyl-L-methionine + 24(28)-Methylenelanosterol <-> S-adenosyl-L-homocysteine + Unknown  (cytosol)

4956. MNXR131227_c
   (S)-S-adenosyl-L-methionine + lanosterol <-> H(+) + S-adenosyl-L-homocysteine + eburicol  (cytosol)

4957. MNXR131240_c
   (S)-S-adenosyl-L-methionine + N-Acetyl-S-trans-geranyl-L-cysteine <-> S-adenosyl-L-homocysteine + N-Acetyl-S-trans-geranyl-L-cysteine methyl ester  (cytosol)

4958. MNXR131241_c
   (S)-S-adenosyl-L-methionine + N-Acetyl-S-3,3-dimethylallyl-L-cysteine <-> S-adenosyl-L-homocysteine + N-Acetyl-S-3,3-dimethylallyl-L-cysteine methyl ester  (cytosol)

4959. MNXR131242_c
   (S)-S-adenosyl-L-methionine + N-Acetyl-S-trans,trans-farnesyl-D-cysteine <-> S-adenosyl-L-homocysteine + N-Acetyl-S-trans,trans-farnesyl-D-cysteine methyl ester  (cytosol)

4960. MNXR131435_c
   (S)-S-adenosyl-L-methionine + GRGGFGGRGGFRGGRGG-NH2 <-> S-adenosyl-L-homocysteine + GRGGFGGRGGFRGGRGG-methyl-arginine  (cytosol)

4961. MNXR131436_c
   (S)-S-adenosyl-L-methionine + N-acetylneuraminate <-> S-adenosyl-L-homocysteine + N-Acetyl-8-O-methyl-neuraminate  (cytosol)

4962. MNXR131437_c
   (S)-S-adenosyl-L-methionine + N-Acetylneuraminyl alpha-2,3-lactose <-> S-adenosyl-L-homocysteine + N-Acetyl-8-O-methyl-neuraminyl alpha2,3-lactose  (cytosol)

4963. MNXR131454_c
   (S)-S-adenosyl-L-methionine + cyclobranol <-> S-adenosyl-L-homocysteine + 24-Methylene-25-methylcycloartanol  (cytosol)

4964. MNXR131459_c
   (S)-S-adenosyl-L-methionine + guaiacol <-> H(+) + S-adenosyl-L-homocysteine + veratrole  (cytosol)

4965. MNXR131460_c
   (S)-S-adenosyl-L-methionine + (R)-Protosinomenine <-> S-adenosyl-L-homocysteine + laudanine(1+)  (cytosol)

4966. MNXR131461_c
   (S)-S-adenosyl-L-methionine + (R,S)-Isoorientaline <-> S-adenosyl-L-homocysteine + Unknown  (cytosol)

4967. MNXR131462_c
   (S)-S-adenosyl-L-methionine + 3-hydroxy-4-methoxybenzoate <-> S-adenosyl-L-homocysteine + Unknown  (cytosol)

4968. MNXR131463_c
   (S)-S-adenosyl-L-methionine + (R)-Norprotosinomenine <-> S-adenosyl-L-homocysteine + (R)-N-norlaudanidine  (cytosol)

4969. MNXR131464_c
   (S)-S-adenosyl-L-methionine + (S)-Norprotosinomenine <-> S-adenosyl-L-homocysteine + (S)-N-norlaudanidine  (cytosol)

4970. MNXR131465_c
   (S)-S-adenosyl-L-methionine + (R,S)-Isoorientaline <-> S-adenosyl-L-homocysteine + Pseudocodamine  (cytosol)

4971. MNXR131596_c
   (S)-S-adenosyl-L-methionine + (R)-norlaudanosoline <-> H(+) + S-adenosyl-L-homocysteine + (S)-6-O-methylnorlaudanosoline  (cytosol)

4972. MNXR131597_c
   (S)-S-adenosyl-L-methionine + (R,S)-4'-O-Methylnorlaudanosoline <-> S-adenosyl-L-homocysteine + Norprotosinomenine  (cytosol)

4973. MNXR131598_c
   (S)-S-adenosyl-L-methionine + Laudanosoline <-> S-adenosyl-L-homocysteine + 6-O-Methyllaudanosoline  (cytosol)

4974. MNXR131631_c
   (S)-S-adenosyl-L-methionine + 4-acetamidophenol <-> H(+) + S-adenosyl-L-homocysteine + N-(4-methoxyphenyl)acetamide  (cytosol)

4975. MNXR131674_c
   (S)-S-adenosyl-L-methionine + WGGYSR(omega-N-monomethylarginine)GGYGGW <-> S-adenosyl-L-homocysteine + WGGYSR(asymmetric omega-N,N-dimethylarginine)GGYGGW  (cytosol)

4976. MNXR131675_c
   (S)-S-adenosyl-L-methionine + WGGYSRGGYGGW <-> S-adenosyl-L-homocysteine + WGGYSR(omega-N-monomethylarginine)GGYGGW  (cytosol)

4977. MNXR132086_c
   (S)-S-adenosyl-L-methionine + (3-chloro-2,4,6-trihydroxyphenyl)hexan-1-one <-> S-adenosyl-L-homocysteine + 1-(3-Chloro-2,6-dihydroxy-4-methoxyphenyl)hexan-1-one  (cytosol)

4978. MNXR132087_c
   (S)-S-adenosyl-L-methionine + 1-(2-Methoxy-3,5-dichloro-4,6-dihydroxyphenyl)hexan-1-one <-> S-adenosyl-L-homocysteine + 1-(2,4-Dimethoxy-3,5-dichloro-6-hydroxyphenyl)hexan-1-one  (cytosol)

4979. MNXR132238_c
   2 (S)-S-adenosyl-L-methionine + a 23S rRNA <-> 2 S-adenosyl-L-homocysteine + 23S rRNA containing N6-dimethyladenine  (cytosol)

4980. MNXR132243_c
   (S)-S-adenosyl-L-methionine + adenine2085 in 23S rRNA <-> S-adenosyl-L-homocysteine + N6-Methyladenine2085 in 23S rRNA  (cytosol)

4981. MNXR132693_c
   (S)-S-adenosyl-L-methionine + tRNA <-> S-adenosyl-L-homocysteine + tRNA containing N1-methylguanine  (cytosol)

4982. MNXR133399_c
   (S)-S-adenosyl-L-methionine + 2-Oleoyl-1-stearoyl-sn-glycero-3-phosphoglycerol <-> S-adenosyl-L-homocysteine + Unknown  (cytosol)

4983. MNXR133778_c
   (S)-S-adenosyl-L-methionine + rRNA <-> S-adenosyl-L-homocysteine + rRNA containing N6-methyladenine  (cytosol)

4984. MNXR134158_c
   (S)-S-adenosyl-L-methionine + desipramine <-> H(+) + S-adenosyl-L-homocysteine + imipramine  (cytosol)

4985. MNXR134172_c
   (S)-S-adenosyl-L-methionine + pyrazole <-> H(+) + S-adenosyl-L-homocysteine + N-methylpyrazole  (cytosol)

4986. MNXR134174_c
   S-adenosyl-L-homocysteine + O2 + H2O <-> 4-Thioadenosyl-2-oxobutyrate + NH4(+) + H2O2  (cytosol)

4987. MNXR103472_c
   Spermine monoaldehyde + O2 + H2O <-> 2 H(+) + NH4(+) + H2O2 + Spermine dialdehyde  (cytosol)

4988. MNXR103990_c
   S-[2-carboxy-1-(1 H-imidazol-4-yl)ethyl]-L-cysteine + H2O <-> S-[2-carboxy-1-(1H-imidazol-4-yl)ethyl]-3-thiolactate + NH4(+)  (cytosol)

4989. MNXR104239_c
   N(2)-succinyl-L-ornithine + CO2 + 2 NH4(+) <-> 2 H(+) + N(2)-succinyl-L-arginine + 2 H2O  (cytosol)

4990. MNXR133988_c
   N-Succinyl-D-arginine <-> N(2)-succinyl-L-arginine  (cytosol)

4991. MNXR134038_c
   N(2)-succinyl-L-arginine + H2O <-> succinate + L-arginine  (cytosol)

4992. MNXR104540_c
   2 H(+) + NADH + succinate <-> succinate semialdehyde + NAD(+) + H2O  (cytosol)

4993. MNXR104541_c
   succinate semialdehyde + NADP(+) + H2O <-> 2 H(+) + succinate + NADPH  (cytosol)

4994. MNXR106516_c
   H(+) + NADH + fumarate <-> succinate + NAD(+)  (cytosol)

4995. MNXR106517_c
   succinyl-CoA + (S)-malate <-> succinate + (S)-malyl-CoA  (cytosol)

4996. MNXR106557_c
   H(+) + succinate + glutathione <-> S-succinylglutathione + H2O  (cytosol)

4997. MNXR106977_c
   CO2 + succinate + 5-hydroxymethyluracil <-> 2-oxoglutarate + thymine + O2  (cytosol)

4998. MNXR106448_c
   2-oxoglutarate + NH4(+) + H2O2 <-> D-glutamate + O2 + H2O  (cytosol)

4999. MNXR102542_c
   ATP + D-glutamate <-> ADP + Poly-gamma-D-glutamate + phosphate  (cytosol)

5000. MNXR105092_c
   UDP-N-glycolylmuramoyl-L-alanine + ATP + D-glutamate <-> ADP + UDP-N-glycolylmuramoyl-L-alanyl-D-glutamate + phosphate  (cytosol)

5001. MNXR105078_c
   ATP + meso-2,6-diaminoheptanedioate + UDP-N-glycolylmuramoyl-L-alanyl-D-glutamate <-> ADP + UDP-N-glycolylmuramoyl-L-alanyl-D-gamma-glutamyl-meso-2,6-diaminopimelate + phosphate  (cytosol)

5002. MNXR188964_c
   D-alanyl-D-alanine + ATP + UDP-N-glycolylmuramoyl-L-alanyl-D-gamma-glutamyl-meso-2,6-diaminopimelate <-> ADP + UDP-N-glycolylmuramoyl-L-alanyl-D-glutamyl-meso-2,6-diaminopimeloyl-D-alanyl-D-alanine + phosphate  (cytosol)

5003. MNXR145986_c
   UMP + Undecaprenyl-diphospho-N-glycolylmuramoyl-L-alanyl-D-glutamyl-meso-2,6-diaminopimeloyl-D-alanyl-D-alanine <-> Undecaprenyl phosphate + UDP-N-glycolylmuramoyl-L-alanyl-D-glutamyl-meso-2,6-diaminopimeloyl-D-alanyl-D-alanine  (cytosol)

5004. MNXR105133_c
   2 H(+) + UDP + Undecaprenyl phosphate-4-amino-4-formyl-L-arabinose <-> Uridine 5''-diphospho-{beta}-4-deoxy-4-formamido-L-arabinose + Undecaprenyl phosphate  (cytosol)

5005. MNXR146706_c
   (6S)-10-formyltetrahydrofolate + UDP-4-amino-4-deoxy-beta-L-arabinose <-> (6S)-5,6,7,8-tetrahydrofolate + Uridine 5''-diphospho-{beta}-4-deoxy-4-formamido-L-arabinose  (cytosol)

5006. MNXR144498_c
   NADH + folate <-> (6S)-5,6,7,8-tetrahydrofolate + NAD(+)  (cytosol)

5007. MNXR144500_c
   (6S)-5,6,7,8-tetrahydrofolate + NADP(+) <-> folate + NADPH  (cytosol)

5008. MNXR151124_c
   4-{[(2-amino-4-hydroxypteridin-6-yl)methyl]amino}benzoate + glutamate <-> folate + H2O  (cytosol)

5009. MNXR151125_c
   4-{[(2-amino-4-hydroxypteridin-6-yl)methyl]amino}benzoate + L-glutamate <-> folate + H2O  (cytosol)

5010. MNXR172123_c
   3 H(+) + folate + H2O <-> NH4(+) + 2,4-Dihydroxy-6-((p-((1,3-dicarboxypropyl)carbamoyl)anilino)methyl)pteridine  (cytosol)

5011. MNXR104952_c
   indole-3-acetaldehyde + NH4(+) + H2O2 <-> O2 + tryptamine + H2O  (cytosol)

5012. MNXR112026_c
   physostigmine <-> tryptamine  (cytosol)

5013. MNXR112027_c
   harman <-> tryptamine  (cytosol)

5014. MNXR112028_c
   Calligonine <-> tryptamine  (cytosol)

5015. MNXR112029_c
   harmaline <-> tryptamine  (cytosol)

5016. MNXR112125_c
   NADP(+) + N-Hydroxyl-tryptamine + H2O <-> O2 + NADPH + tryptamine  (cytosol)

5017. MNXR122757_c
   tryptamine <-> harmalol  (cytosol)

5018. MNXR122758_c
   harmaline + a demethylated methyl donor <-> an alkane + harmalol  (cytosol)

5019. MNXR116891_c
   methoxydihydrosorgoleone + a demethylated methyl donor <-> an alkane + dihydrosorgoleone  (cytosol)

5020. MNXR116998_c
   theophylline + an alkane <-> caffeine + a demethylated methyl donor  (cytosol)

5021. MNXR111522_c
   H(+) + caffeine + O2 + NADPH <-> NADP(+) + formaldehyde + 1,7-dimethylxanthine + H2O  (cytosol)

5022. MNXR103461_c
   tetracosanoyl-CoA + NADP(+) <-> H(+) + Trans-tetracos-2-enoyl-CoA + NADPH  (cytosol)

5023. MNXR138742_c
   3-hydroxytetracosanoyl-CoA <-> 4 H(+) + Trans-tetracos-2-enoyl-CoA + H2O  (cytosol)

5024. MNXR158612_c
   tetracosanoyl-CoA + O2 <-> Trans-tetracos-2-enoyl-CoA + H2O2  (cytosol)

5025. MNXR103505_c
   H(+) + calcidiol + O2 + NADPH <-> NADP(+) + 23S,25-dihydroxyvitamin D3 + H2O  (cytosol)

5026. MNXR103522_c
   H(+) + estrone + O2 + NADPH <-> NADP(+) + 4-hydroxyestrone + H2O  (cytosol)

5027. MNXR103523_c
   H(+) + estrone + O2 + NADPH <-> NADP(+) + 2-hydroxyestrone + H2O  (cytosol)

5028. MNXR103530_c
   2 Aminochrome o-semiquinone + NADP(+) <-> H(+) + 2 5,6-dihydroxyindole + NADPH  (cytosol)

5029. MNXR103694_c
   5-S-glutathionyl-aminochrome reduced <-> glutathione + 5,6-dihydroxyindole  (cytosol)

5030. MNXR103572_c
   glutathione + L-dopaquinone <-> 5-S-glutathionyl-L-DOPA  (cytosol)

5031. MNXR157743_c
   5-S-glutathionyl-L-DOPA + H2O <-> L-glutamate + 5-S-Cysteinylglycine Dopa  (cytosol)

5032. MNXR106651_c
   (S)-1-pyrroline-5-carboxylate + NADP(+) + 2 H2O <-> H(+) + NADPH + L-glutamate  (cytosol)

5033. MNXR106846_c
   3-(imidazol-5-yl)pyruvate + L-glutamate <-> L-histidine + 2-oxoglutarate  (cytosol)

5034. MNXR100581_c
   H(+) + L-histidine <-> CO2 + histamine  (cytosol)

5035. MNXR107334_c
   acetyl-CoA + histamine <-> H(+) + N-acetylhistamine + CoA  (cytosol)

5036. MNXR111243_c
   Products of ATP breakdown + N(alpha)-gamma-L-glutamylhistamine <-> ATP + histamine + L-glutamate  (cytosol)

5037. MNXR115903_c
   H(+) + ADP + N(alpha)-gamma-L-glutamylhistamine + phosphate <-> ATP + histamine + L-glutamate  (cytosol)

5038. MNXR133912_c
   Reduced acceptor + imidazole-4-acetaldehyde + NH4(+) <-> histamine + Acceptor + H2O  (cytosol)

5039. MNXR134304_c
   H(+) + diphosphate + N(alpha)-gamma-L-glutamylhistamine + AMP <-> ATP + histamine + L-glutamate  (cytosol)

5040. MNXR164315_c
   N-hydroxyhistamine + NADP(+) + H2O <-> histamine + O2 + NADPH  (cytosol)

5041. MNXR178592_c
   O2- + histamine + H2O <-> imidazole-4-acetaldehyde + NH4(+) + H2O2  (cytosol)

5042. MNXR109181_c
   H(+) + 3-(imidazol-5-yl)pyruvate <-> CO2 + imidazole-4-acetaldehyde  (cytosol)

5043. MNXR152948_c
   NADH + Imidazole 4 acetate <-> imidazole-4-acetaldehyde + NAD(+) + H2O  (cytosol)

5044. MNXR152949_c
   2 H(+) + NADH + imidazole-4-acetate <-> imidazole-4-acetaldehyde + NAD(+) + H2O  (cytosol)

5045. MNXR95850_c
   imidazole-4-acetaldehyde + NH4(+) + H2O2 <-> histamine + O2 + H2O  (cytosol)

5046. MNXR183755_c
   ATP + histamine + L-glutamate <-> ADP + phosphate  (cytosol)

5047. MNXR185825_c
   (S)-S-adenosyl-L-methionine + histamine <-> S-adenosyl-L-homocysteine  (cytosol)

5048. MNXR134502_c
   3-methoxyapigenin + S-adenosyl-L-homocysteine <-> luteolin + (S)-S-adenosyl-L-methionine  (cytosol)

5049. MNXR108277_c
   H(+) + luteolin + CO2 + succinate + H2O <-> (S)-eriodictyol + 2-oxoglutarate + O2  (cytosol)

5050. MNXR108319_c
   (S)-eriodictyol + 2-oxoglutarate + O2 <-> CO2 + succinate + (2R,3R)-dihydroquercetin  (cytosol)

5051. MNXR107052_c
   succinyl-CoA + oxalate <-> succinate + oxalyl-CoA  (cytosol)

5052. MNXR107212_c
   uridine + CO2 + succinate <-> 2-oxoglutarate + 2'-deoxyuridine + O2  (cytosol)

5053. MNXR106547_c
   CO2 + 2-hydroxy-3-oxoadipate <-> H(+) + 2-oxoglutarate + glyoxylate  (cytosol)

5054. MNXR107064_c
   pyridoxal 5'-phosphate + D-glutamate <-> 2-oxoglutarate + pyridoxamine 5'-phosphate  (cytosol)

5055. MNXR107071_c
   2-oxoglutarate + methylamine <-> N-methyl-2-oxoglutaramate + H2O  (cytosol)

5056. MNXR117796_c
   2-hydroxy-N-methyl-5-oxoproline <-> N-methyl-2-oxoglutaramate  (cytosol)

5057. MNXR129532_c
   gamma-Methyl-alpha-ketoglutarate + methylamine <-> N-methyl-2-oxoglutaramate + methanol  (cytosol)

5058. MNXR129558_c
   2 H(+) + ethanol + N-methyl-2-oxoglutaramate <-> gamma-Ethyl-alpha-ketoglutarate + methylamine  (cytosol)

5059. MNXR129533_c
   2 H(+) + ethanol + 2-oxoglutarate <-> gamma-Ethyl-alpha-ketoglutarate + H2O  (cytosol)

5060. MNXR107068_c
   H(+) + pyruvate + methylamine + NADPH <-> N-methyl-L-alanine + NADP(+) + H2O  (cytosol)

5061. MNXR103531_c
   H(+) + NADP(+) + 2 Dopachrome o-semiquinone <-> 2 L-dopachrome + NADPH  (cytosol)

5062. MNXR103693_c
   5-S-glutathionyl-dopachrome hydroquinone <-> glutathione + L-dopachrome  (cytosol)

5063. MNXR103648_c
   5-S-glutathionyl-dopamine <-> glutathione + dopamine quinone  (cytosol)

5064. MNXR103650_c
   17beta-Estradiol-2,3-quinone + glutathione <-> 2-hydroxy-17beta-estradiol-1-S-glutathione  (cytosol)

5065. MNXR103651_c
   2-hydroxyestrone-4-S-glutathione <-> glutathione + Estrone-2,3-quinone  (cytosol)

5066. MNXR103691_c
   5-S-glutathionyl-adrenochrome hydroquinone <-> Adrenochrome + glutathione  (cytosol)

5067. MNXR103689_c
   H(+) + NADP(+) + 2 Adrenochrome o-semiquinone <-> 2 Adrenochrome + NADPH  (cytosol)

5068. MNXR104046_c
   (R)-adrenaline <-> Adrenochrome  (cytosol)

5069. MNXR103692_c
   5-S-glutathionyl-noradrenochrome hydroquinone <-> glutathione + Noradrenochrome  (cytosol)

5070. MNXR103929_c
   Leukotriene C5 <-> 2 H(+) + Leukotriene A5 + glutathione  (cytosol)

5071. MNXR103922_c
   5-hydroperoxy-(6E,8Z,11Z,14Z,17Z)-eicosapentaenoate <-> Leukotriene A5 + H2O  (cytosol)

5072. MNXR103925_c
   H(+) + Leukotriene A5 + H2O <-> leukotriene B5  (cytosol)

5073. MNXR103937_c
   20-hydroxy-leukotriene B5 + NADP(+) + H2O <-> leukotriene B5 + O2 + NADPH  (cytosol)

5074. MNXR103926_c
   Leukotriene A5 + H2O <-> 5,12-dihydroxy-6E-LTB5  (cytosol)

5075. MNXR103950_c
   H(+) + S-(9-deoxy-delta12-PGD2)-glutathione <-> 9-Deoxy-delta12-PGD2 + glutathione  (cytosol)

5076. MNXR103953_c
   prostaglandin D2 <-> 9-Deoxy-delta12-PGD2 + H2O  (cytosol)

5077. MNXR103951_c
   S-(PGJ2)-glutathione <-> glutathione + prostaglandin J2  (cytosol)

5078. MNXR103952_c
   glutathione + Delta(12)-prostaglandin J2 <-> S-(9-deoxy-delta9,12-PGD2)-glutathione  (cytosol)

5079. MNXR103954_c
   H(+) + NADPH + S-(9-deoxy-delta9,12-PGD2)-glutathione <-> NADP(+) + S-(11-OH-9-deoxy-delta9,12-PGD2)-glutathione  (cytosol)

5080. MNXR103537_c
   H(+) + (5-hydroxyindol-3-yl)acetaldehyde + NADPH <-> NADP(+) + 5-Hydroxytryptophol  (cytosol)

5081. MNXR103541_c
   H(+) + 5beta-cholestane-3alpha,7alpha,12alpha-triol + O2 + NADPH <-> NADP(+) + 5beta-cholestane-3alpha,7alpha,12alpha,25-tetrol + H2O  (cytosol)

5082. MNXR103542_c
   H(+) + 3alpha,7alpha-dihydroxy-5beta-cholestanoic acid + NADPH <-> (25R)-3alpha,7alpha-dihydroxy-5beta-cholestan-26-al + NADP(+) + H2O  (cytosol)

5083. MNXR112257_c
   (25R)-5beta-cholestane-3alpha,7alpha,26-triol <-> (25R)-3alpha,7alpha-dihydroxy-5beta-cholestan-26-al  (cytosol)

5084. MNXR123026_c
   (25R)-5beta-cholestane-3alpha,7alpha,26-triol + O2 + 2 a reduced adrenodoxin <-> (25R)-3alpha,7alpha-dihydroxy-5beta-cholestan-26-al + 2 an oxidized adrenodoxin + 2 H2O  (cytosol)

5085. MNXR158428_c
   (25R)-5beta-cholestane-3alpha,7alpha,26-triol + NADP(+) <-> H(+) + (25R)-3alpha,7alpha-dihydroxy-5beta-cholestan-26-al + NADPH  (cytosol)

5086. MNXR189056_c
   H(+) + NADH + (25R)-3alpha,7alpha-dihydroxy-5beta-cholestan-26-al <-> (25R)-5beta-cholestane-3alpha,7alpha,26-triol + NAD(+)  (cytosol)

5087. MNXR109130_c
   (25R)-5beta-cholestane-3alpha,7alpha,26-triol + 2 an oxidized adrenodoxin + H2O <-> 5beta-cholestane-3alpha,7alpha-diol + O2 + 2 a reduced adrenodoxin  (cytosol)

5088. MNXR103545_c
   2 H(+) + 7alpha-hydroxycholest-4-en-3-one + 2 NADPH <-> 2 NADP(+) + 5beta-cholestane-3alpha,7alpha-diol  (cytosol)

5089. MNXR103543_c
   Cholestane-3,7,12,24,25-pentol + NADP(+) + H2O <-> H(+) + 5beta-cholestane-3alpha,7alpha,12alpha,25-tetrol + O2 + NADPH  (cytosol)

5090. MNXR103544_c
   5beta-cholestane-3alpha,7alpha,12alpha,23,25-pentol + NADP(+) + H2O <-> H(+) + 5beta-cholestane-3alpha,7alpha,12alpha,25-tetrol + O2 + NADPH  (cytosol)

5091. MNXR103547_c
   5b-Cholestane-3a,7a,12a,25,26-pentol + NADP(+) + H2O <-> H(+) + 5beta-cholestane-3alpha,7alpha,12alpha,25-tetrol + O2 + NADPH  (cytosol)

5092. MNXR103554_c
   (25R)-cholest-5-ene-3beta,26-diol + NADP(+) <-> H(+) + 3beta-hydroxy-5-cholestenal + NADPH  (cytosol)

5093. MNXR103557_c
   2 H(+) + (3beta)-hydroxy-cholest-5-en-26-oate + NADPH <-> NADP(+) + 3beta-hydroxy-5-cholestenal + H2O  (cytosol)

5094. MNXR103555_c
   2 H(+) + (3beta)-hydroxy-cholest-5-en-26-oate + O2 + NADPH <-> NADP(+) + 3beta,7alpha-Dihydroxy-5-cholestenoate + H2O  (cytosol)

5095. MNXR103556_c
   2 H(+) + 7alpha-hydroxy-3-oxo-4-cholestenoic acid anion + NADPH <-> NADP(+) + 3beta,7alpha-Dihydroxy-5-cholestenoate  (cytosol)

5096. MNXR103566_c
   4-OH-13-cis-retinal + NADP(+) + H2O <-> H(+) + 13-cis-retinal + O2 + NADPH  (cytosol)

5097. MNXR103414_c
   H(+) + NADH + isotretinoin <-> 13-cis-retinal + NAD(+) + H2O  (cytosol)

5098. MNXR103713_c
   all-trans-retinal <-> 13-cis-retinal  (cytosol)

5099. MNXR103783_c
   2 H(+) + NADH + all-trans-retinoate <-> 13-cis-retinal + NAD(+) + H2O  (cytosol)

5100. MNXR141812_c
   H(+) + 13-cis-retinal + NADPH <-> NADP(+) + 13-cis-retinol  (cytosol)

5101. MNXR103568_c
   H(+) + 9-cis-retinal + O2 + NADPH <-> 4-OH-9-cis-retinal + NADP(+) + H2O  (cytosol)

5102. MNXR103569_c
   H(+) + 9-cis-retinal + O2 + NADPH <-> 4-OH-retinal + NADP(+) + H2O  (cytosol)

5103. MNXR103570_c
   H(+) + all-trans-retinal + O2 + NADPH <-> 4-OH-retinal + NADP(+) + H2O  (cytosol)

5104. MNXR103582_c
   H(+) + all-trans-retinol + O2 + NADPH <-> 4-hydroxyvitamin A1 + NADP(+) + H2O  (cytosol)

5105. MNXR103583_c
   2 H(+) + 9-cis-retinoate + 2 O2 + 2 NADPH <-> 4-oxo-9-cis-retinoate + 2 NADP(+) + 3 H2O  (cytosol)

5106. MNXR103642_c
   H(+) + 4-oxo-9-cis-retinoate + NADPH <-> 9-cis-4-oxo-13,14-dihydro-retinoate + NADP(+)  (cytosol)

5107. MNXR103584_c
   H(+) + isotretinoin + 2 O2 + 2 NADPH <-> 4-oxo-13-cis-retinoate + 2 NADP(+) + 3 H2O  (cytosol)

5108. MNXR103587_c
   H(+) + 15-oxo-lipoxin A4 + NADPH <-> NADP(+) + 13,14-dihydro-15-oxo-lipoxin A4  (cytosol)

5109. MNXR103610_c
   H(+) + O2 + deoxycholate + NADPH <-> NADP(+) + cholate + H2O  (cytosol)

5110. MNXR103638_c
   H(+) + estrone + O2 + NADPH <-> 16alpha-hydroxyestrone + NADP(+) + H2O  (cytosol)

5111. MNXR109041_c
   H(+) + NADH + 16alpha-hydroxyestrone <-> 16alpha,17beta-estriol + NAD(+)  (cytosol)

5112. MNXR107941_c
   H(+) + 17beta-estradiol + O2 + NADPH <-> 16alpha,17beta-estriol + NADP(+) + H2O  (cytosol)

5113. MNXR109042_c
   H(+) + 16alpha-hydroxyestrone + NADPH <-> 16alpha,17beta-estriol + NADP(+)  (cytosol)

5114. MNXR169871_c
   H(+) + UDP + 16alpha,17beta-estriol 3-O-(beta-D-glucuronate) <-> UDP-alpha-D-glucuronate + 16alpha,17beta-estriol  (cytosol)

5115. MNXR147287_c
   UDP-alpha-D-glucuronate <-> UDP-beta-L-iduronate  (cytosol)

5116. MNXR147900_c
   UDP + all-trans-retinoyl-1-O-(beta-D-glucuronate) <-> UDP-alpha-D-glucuronate + all-trans-retinoate  (cytosol)

5117. MNXR148837_c
   UDP + 3-beta-D-Glucuronosyl-3-beta-D-galactosyl-4-beta-D-galactosyl-O-beta-D-xylosylprotein <-> 3-beta-D-Galactosyl-4-beta-D-galactosyl-O-beta-D-xylosylprotein + UDP-alpha-D-glucuronate  (cytosol)

5118. MNXR148839_c
   UDP + 3-O-(beta-D-glucuronosyl-(1->3)-beta-D-galactosyl-(1->3)-beta-D-galactosyl-(1->4)-beta-D-xylosyl)-L-serine residue <-> UDP-alpha-D-glucuronate + O(3)-(beta-D-galactosyl-(1->3)-beta-D-galactosyl-(1->4)-beta-D-xylosyl)-L-serine residue  (cytosol)

5119. MNXR150200_c
   H(+) + UDP + Morphine-3-glucuronide <-> UDP-alpha-D-glucuronate + morphine  (cytosol)

5120. MNXR150202_c
   H(+) + UDP + Morphine-6-glucuronide <-> UDP-alpha-D-glucuronate + morphine  (cytosol)

5121. MNXR150608_c
   H(+) + UDP + beta-D-GlcA-(1->2)-alpha-D-Man-(1->3)-beta-D-Glc-(1->4)-alpha-D-Glc-di-trans,octa-cis-undecaprenyl diphosphate <-> UDP-alpha-D-glucuronate + alpha-D-Man-(1->3)-beta-D-Glc-(1->4)-alpha-D-Glc-1-di-trans,octa-cis-undecaprenyl diphosphate  (cytosol)

5122. MNXR150609_c
   H(+) + UDP + beta-D-GlcA-(1->2)-alpha-D-Man-(1->3)-beta-D-Glc-(1->4)-alpha-D-Glc-1-diphospho-ditrans,octacis-undecaprenol <-> UDP-alpha-D-glucuronate + alpha-D-Man-(1->3)-beta-D-Glc-(1->4)-alpha-D-Glc-PP-Und  (cytosol)

5123. MNXR152122_c
   3 H(+) + 2 NADH + UDP-alpha-D-glucuronate <-> UDP-alpha-D-glucose + 2 NAD(+) + H2O  (cytosol)

5124. MNXR143679_c
   UDP + beta-D-glucosyl crocetin <-> UDP-alpha-D-glucose + crocetin  (cytosol)

5125. MNXR143680_c
   UDP + bis(beta-D-glucosyl) crocetin <-> UDP-alpha-D-glucose + beta-D-glucosyl crocetin  (cytosol)

5126. MNXR143681_c
   UDP + beta-D-gentiobiosyl beta-D-glucosyl crocetin <-> UDP-alpha-D-glucose + beta-D-gentiobiosyl crocetin  (cytosol)

5127. MNXR143686_c
   UDP + quercetin 3-O-rhamnoside-7-O-glucoside <-> UDP-alpha-D-glucose + quercitrin  (cytosol)

5128. MNXR143687_c
   H(+) + Ansamitocinoside P-3 + UDP <-> UDP-alpha-D-glucose + N-Demethylansamitocin P-3  (cytosol)

5129. MNXR143689_c
   H(+) + UDP + Lotaustralin <-> UDP-alpha-D-glucose + (2R)-2-hydroxy-2-methylbutanenitrile  (cytosol)

5130. MNXR143690_c
   2 H(+) + 2 UDP + ternatin C5 <-> 2 UDP-alpha-D-glucose + delphinidin 3-O-(6''-O-malonyl)-beta-D-glucoside  (cytosol)

5131. MNXR143692_c
   H(+) + UDP + 2'-deamino-2'-hydroxyparomamine <-> UDP-alpha-D-glucose + 2-deoxystreptamine  (cytosol)

5132. MNXR143694_c
   UDP + an anthocyanidin 3,5-di-O-beta-D-glucoside <-> UDP-alpha-D-glucose + an anthocyanidin 3-O-beta-D-glucoside  (cytosol)

5133. MNXR143696_c
   UDP + Anthocyanidin 3-O-[2-O-(4-coumaroyl)-alpha-L-rhamnosyl-(1->6)-beta-D-glucoside] 5-O-beta-D-glucoside <-> UDP-alpha-D-glucose + Anthocyanidin 3-O-[2-O-(4-coumaroyl)-alpha-L-rhamnosyl-(1->6)-beta-D-glucoside]  (cytosol)

5134. MNXR143698_c
   H(+) + UDP + Pelargonidin 5-O-beta-D-glucoside 3-O-beta-D-sambubioside <-> UDP-alpha-D-glucose + pelargonidin 3-O-beta-D-sambubioside  (cytosol)

5135. MNXR143699_c
   H(+) + UDP + cyanidin 5-O-beta-D-glucoside 3-O-beta-D-sambubioside <-> UDP-alpha-D-glucose + cyanidin 3-O-beta-D-sambubioside  (cytosol)

5136. MNXR143700_c
   H(+) + UDP + Delphinidin 5-O-beta-D-glucoside 3-O-beta-D-sambubioside <-> UDP-alpha-D-glucose + delphinidin 3-O-beta-D-sambubioside  (cytosol)

5137. MNXR143706_c
   UDP + devancoaminyl-vancomycin <-> UDP-alpha-D-glucose + vancomycin aglycone  (cytosol)

5138. MNXR143707_c
   H(+) + UDP + (20S)-ginsenoside Rb1 <-> UDP-alpha-D-glucose + (20S)-ginsenoside Rd  (cytosol)

5139. MNXR143708_c
   H(+) + UDP + (R)-prunasin <-> UDP-alpha-D-glucose + (R)-mandelonitrile  (cytosol)

5140. MNXR143709_c
   H(+) + UDP + (R)-amygdalin <-> UDP-alpha-D-glucose + (R)-prunasin  (cytosol)

5141. MNXR143713_c
   UDP + a 1,2-diacyl-3-O-(beta-D-Glc-(1->6)-beta-D-Glc-(1->6)-beta-D-Glc)-sn-glycerol <-> UDP-alpha-D-glucose + a 1,2-diacyl-3-O-(beta-D-Glc-(1->6)-beta-D-Glc)-sn-glycerol  (cytosol)

5142. MNXR143716_c
   7-deoxyloganetate + UDP-alpha-D-glucose <-> H(+) + UDP + 7-deoxyloganate  (cytosol)

5143. MNXR149368_c
   loganate + [Oxidized NADPH---hemoprotein reductase] + H2O <-> 7-deoxyloganate + [Reduced NADPH---hemoprotein reductase] + O2  (cytosol)

5144. MNXR149369_c
   loganate + an oxidized flavin + H2O <-> 7-deoxyloganate + a reduced flavin + O2  (cytosol)

5145. MNXR149370_c
   H(+) + 7-deoxyloganate + O2 + NADPH <-> loganate + NADP(+) + H2O  (cytosol)

5146. MNXR149371_c
   loganate + [Reduced NADPH---hemoprotein reductase] + O2 <-> Secologanate + [Oxidized NADPH---hemoprotein reductase] + 2 H2O  (cytosol)

5147. MNXR149372_c
   loganate + a reduced flavin + O2 <-> Secologanate + an oxidized flavin + 2 H2O  (cytosol)

5148. MNXR149373_c
   2 H(+) + loganate + O2 + NADPH <-> NADP(+) + Secologanate + 2 H2O  (cytosol)

5149. MNXR164395_c
   H(+) + (3alphaS,21S)-strictosidinate + H2O <-> Secologanate + tryptamine  (cytosol)

5150. MNXR131383_c
   Tryptamine 5'-adenosine phosphoramidate + H2O <-> AMP + tryptamine  (cytosol)

5151. MNXR131396_c
   1-β -Arabinofuranosyladenine monophosphate + tryptamine <-> [2-(3-Indolyl)-1-ethyl]phosphoramidic acid 5'-(1-β-arabinofuranosyl)adenine ester + H2O  (cytosol)

5152. MNXR131398_c
   GMP + tryptamine <-> Tryptamine 5'-guanosine phosphoramidate + H2O  (cytosol)

5153. MNXR131399_c
   7-Benzylguanosine monophosphate + tryptamine <-> [2-(3-Indolyl)-1-ethyl]phosphoramidic acid 5'-(7-benzylguanosyl) ester + H2O  (cytosol)

5154. MNXR131400_c
   Hypoxanthosine monophosphate + tryptamine <-> Tryptamine 5'-hypoxanthosine phosphoramidate + H2O  (cytosol)

5155. MNXR131401_c
   UMP + tryptamine <-> Tryptamine 5'-uridine phosphoramidate + H2O  (cytosol)

5156. MNXR131402_c
   CMP + tryptamine <-> Tryptamine 5'-cytidine phosphoramidate + H2O  (cytosol)

5157. MNXR131403_c
   Tryptamine 5'-thymidine phosphoramidate + H2O <-> thiamine phosphate + tryptamine  (cytosol)

5158. MNXR104907_c
   thiamine diphosphate + ADP <-> ATP + thiamine phosphate  (cytosol)

5159. MNXR114031_c
   2 H(+) + 4-amino-2-methyl-5-(diphosphooxymethyl)pyrimidine + 2-(2-carboxy-4-methylthiazol-5-yl)ethyl phosphate <-> diphosphate + CO2 + thiamine phosphate  (cytosol)

5160. MNXR114610_c
   2 H(+) + 4-amino-2-methyl-5-(diphosphooxymethyl)pyrimidine + 2-[(2R,5Z)-2-carboxy-4-methylthiazol-5(2H)-ylidene]ethyl phosphate <-> diphosphate + CO2 + thiamine phosphate  (cytosol)

5161. MNXR133836_c
   thiamine phosphate + phosphate <-> TDP + H2O  (cytosol)

5162. MNXR104919_c
   Ttp + 5-methyl-UMP <-> 2 TDP  (cytosol)

5163. MNXR132207_c
   keto-D-fructose + dTDP-alpha-D-glucose <-> sucrose + TDP  (cytosol)

5164. MNXR119246_c
   sucrose + 6G-di-beta-D-fructofuranosylsucrose <-> 2 1(F)-beta-D-fructosylsucrose  (cytosol)

5165. MNXR121329_c
   sucrose + 1,1-kestotetraose <-> 2 1(F)-beta-D-fructosylsucrose  (cytosol)

5166. MNXR121356_c
   sucrose + 1(F)-beta-D-fructosylsucrose <-> D-glucose + 1,6-kestotetraose  (cytosol)

5167. MNXR106358_c
   D-glucose + 1,6-bis-O-galloyl-beta-D-glucose <-> 2 1-O-galloyl-beta-D-glucose  (cytosol)

5168. MNXR108927_c
   H(+) + D-glucose + 1,2,3,4,6-pentakis-O-galloyl-beta-D-glucose <-> 1,2,3,6-tetrakis-O-galloyl-beta-D-glucose + 1-O-galloyl-beta-D-glucose  (cytosol)

5169. MNXR144088_c
   D-glucose + 1,2,3,6-tetrakis-O-galloyl-beta-D-glucose <-> 1,2,6-tris-O-galloyl-beta-D-glucose + 1-O-galloyl-beta-D-glucose  (cytosol)

5170. MNXR144087_c
   D-glucose + 1,2,6-tris-O-galloyl-beta-D-glucose <-> 1,6-bis-O-galloyl-beta-D-glucose + 1-O-galloyl-beta-D-glucose  (cytosol)

5171. MNXR144089_c
   6-O-galloyl-beta-D-glucose + 1,2,6-tris-O-galloyl-beta-D-glucose <-> 2 1,6-bis-O-galloyl-beta-D-glucose  (cytosol)

5172. MNXR173078_c
   beta-D-glucose + 1,6-bis-O-galloyl-beta-D-glucose <-> 2 1-O-galloyl-beta-D-glucose  (cytosol)

5173. MNXR119276_c
   D-glucose + (-)-epigallocatechin 3-gallate <-> (-)-epigallocatechin + 1-O-galloyl-beta-D-glucose  (cytosol)

5174. MNXR110336_c
   3 H(+) + delphinidin + 2 NADPH <-> 2 NADP(+) + (-)-epigallocatechin  (cytosol)

5175. MNXR103661_c
   13'-hydroxy-gama-tocopherol + NADP(+) + H2O <-> Gamma-Tocopherol + O2 + NADPH  (cytosol)

5176. MNXR103760_c
   5-nitro-gama-tocopherol + H2O <-> peroxynitrite + Gamma-Tocopherol  (cytosol)